Cardiolipin Biosynthesis CL(i-14:0/a-15:0/i-21:0/i-18:0) (SMP0061437, PW062389)

Organism: Homo sapiens
Category: Disease

Description:
Cardiolipin (CL) is an important component of the inner mitochondrial membrane where it constitutes about 20% of the total lipid composition. It is essential for the optimal function of numerous enzymes that are involved in mitochondrial energy metabolism. (Wikipedia) Cardiolipin biosynthesis occurs mainly in the mitochondria, but there also exists an alternative synthesis route for CDP-diacylglycerol that takes place in the endoplasmic reticulum. This second route may supplement this pathway. All membrane-localized enzymes are coloured dark green in the image. First, dihydroxyacetone phosphate (or glycerone phosphate) from glycolysis is used by the cytosolic enzyme glycerol-3-phosphate dehydrogenase [NAD(+)] to synthesize sn-glycerol 3-phosphate. Second, the mitochondrial outer membrane enzyme glycerol-3-phosphate acyltransferase esterifies an acyl-group to the sn-1 position of sn-glycerol 3-phosphate to form 1-acyl-sn-glycerol 3-phosphate (lysophosphatidic acid or LPA). Third, the enzyme 1-acyl-sn-glycerol-3-phosphate acyltransferase converts LPA into phosphatidic acid (PA or 1,2-diacyl-sn-glycerol 3-phosphate) by esterifying an acyl-group to the sn-2 position of the glycerol backbone. PA is then transferred to the inner mitochondrial membrane to continue cardiolipin synthesis. Fourth, magnesium-dependent phosphatidate cytidylyltransferase catalyzes the conversion of PA into CDP-diacylglycerol. Fifth, CDP-diacylglycerol--glycerol-3-phosphate 3-phosphatidyltransferase synthesizes phosphatidylglycerophosphate (PGP). Sixth, phosphatidylglycerophosphatase and protein-tyrosine phosphatase dephosphorylates PGP to form phosphatidylglycerol (PG). Last, cardiolipin synthase catalyzes the synthesis of cardiolipin by transferring a phosphatidyl group from a second CDP-diacylglycerol to PG. It requires a divalent metal cation cofactor. Newly synthesized cardiolipins undergo remodeling, a process carried out by the enzyme tafazzin. A mutated tafazzin gene disrupts this post-synthetic remodeling and causes Barth syndrome (BTHS), an X-linked human disease (PMID: 16973164). BTHS patients seem to lack acyl specificity and consequently, many potential cardiolipin species can exist (PMID: 16226238).

Steps:
1. NADH + Dihydroxyacetone phosphate + Hydrogen Ion => NAD + Glycerol 3-phosphate; enzyme: Glycerol-3-phosphate dehydrogenase [NAD(+)], cytoplasmic (GPD1)
2. Isotetradecanoyl-CoA + Glycerol 3-phosphate => Coenzyme A + LPA(i-14:0/0:0); enzyme: Glycerol-3-phosphate acyltransferase 1, mitochondrial (GPAM)
3. LPA(i-14:0/0:0) + Anteisopentadecanoyl-CoA => Coenzyme A + PA(i-14:0/a-15:0); enzyme: 1-acyl-sn-glycerol-3-phosphate acyltransferase epsilon (AGPAT5)
4. Cytidine triphosphate + PA(i-14:0/a-15:0) => CDP-DG(i-14:0/a-15:0) + Pyrophosphate; enzyme: Phosphatidate cytidylyltransferase 2 (CDS2); EC 2.7.7.41
5. CDP-DG(i-14:0/a-15:0) + Glycerol 3-phosphate => Cytidine monophosphate + PGP(i-14:0/a-15:0); enzyme: CDP-diacylglycerol--glycerol-3-phosphate 3-phosphatidyltransferase, mitochondrial (PGS1); EC 2.7.8.5
6. Water + PGP(i-14:0/a-15:0) => PG(i-14:0/a-15:0) + Phosphate; enzyme: Phosphatidylglycerophosphatase and protein-tyrosine phosphatase 1 (PTPMT1)
7. PG(i-14:0/a-15:0) + CDP-DG(i-21:0/i-18:0) => Cytidine monophosphate + CL(i-14:0/a-15:0/i-21:0/i-18:0); enzyme: Cardiolipin synthase (CRLS1)

Linked pathways:
Glycolysis via Dihydroxyacetone phosphate

Proteins:
Phosphatidate cytidylyltransferase 2 (CDS2, O95674); Cardiolipin synthase (CRLS1, Q9UJA2); CDP-diacylglycerol--glycerol-3-phosphate 3-phosphatidyltransferase, mitochondrial (PGS1, Q32NB8); Glycerol-3-phosphate acyltransferase 1, mitochondrial (GPAM, Q9HCL2); Glycerol-3-phosphate dehydrogenase [NAD(+)], cytoplasmic (GPD1, P21695); Phosphatidylglycerophosphatase and protein-tyrosine phosphatase 1 (PTPMT1, Q8WUK0); 1-acyl-sn-glycerol-3-phosphate acyltransferase epsilon (AGPAT5, Q9NUQ2)

Metabolites:
Anteisopentadecanoyl-CoA; CDP-DG(i-14:0/a-15:0); CDP-DG(i-21:0/i-18:0); CL(i-14:0/a-15:0/i-21:0/i-18:0); Coenzyme A; Cytidine monophosphate; Cytidine triphosphate; Dihydroxyacetone phosphate; Glycerol 3-phosphate; Hydrogen Ion; Isotetradecanoyl-CoA; LPA(i-14:0/0:0); NAD; NADH; PA(i-14:0/a-15:0); PG(i-14:0/a-15:0); PGP(i-14:0/a-15:0); Phosphate; Pyrophosphate; Water

References:
PMID 16678169, PMID 21173190, PMID 22409430, PMID 18238778, PMID 16460752, PMID 24549054, PMID 7772607, PMID 14702039, PMID 17974005